Thiamine metabolism in Buchnera aphidicola subsp. Acyrthosiphon pisum (strain Tuc7)
Subsystem of Path2Models BMID000000141892, a genome-scale metabolic model of Buchnera aphidicola subsp. Acyrthosiphon pisum (strain Tuc7). It holds 4 reactions and 5 genes.
The model assigns no subsystems; reactions are grouped by the KEGG pathway of their KEGG reaction, so a group may be only a fragment of its pathway. Arrows are two-way because the pipeline did not curate directions.

1. L-cysteine:[ThiI] sulfurtransferase, EC 2.8.1.7
   L-cysteine zwitterion + [Enzyme]-cysteine ⇌ L-alanine zwitterion + [Enzyme]-S-sulfanylcysteine  (intracellular)
   Genes: BUAPTUC7_595

2. 1-Deoxy-D-xylulose-5-phosphate pyruvate-lyase (carboxylating), EC 2.2.1.7
   H(+) + pyruvate + D-glyceraldehyde 3-phosphate ⇌ CO(2) + 1-deoxy-D-xylulose 5-phosphate(2-)  (intracellular)
   Genes: BUAPTUC7_458 or MetaCyc_BU464_MONOMER

3. ATP:thiamin-phosphate phosphotransferase, EC 2.7.4.16
   ATP + thiamine(1+) monophosphate(2-) ⇌ ADP + Thiamine diphosphate  (intracellular)
   Genes: BUAPTUC7_454 or MetaCyc_BU460_MONOMER

4. Thiamin diphosphate phosphohydrolase, EC 3.6.1.15
   H2O + Thiamine diphosphate ⇌ H(+) + thiamine(1+) monophosphate(2-) + phosphate  (intracellular)
   Genes: BUAPTUC7_454